Alanine, aspartate and glutamate metabolism in [Eubacterium] yurii
Subsystem of 39498.0 (lanl/friendlyNets), a genome-scale metabolic model of [Eubacterium] yurii. It holds 8 reactions and 9 genes.
The model file names no subsystems; reactions are grouped by the subsystem or pathway that their identifiers have in BiGG, VMH, KEGG or MetaCyc, so a group may be only a fragment of its pathway.

- ATP + NH3 + L-Aspartate -> L-Asparagine + PPi + AMP + 2 H+ in the cytosol. L-Aspartate:ammonia ligase (AMP-forming) (EC 6.3.1.1, 6.3.5.4), encoded by SKC49756.1.
- L-Aspartate + H+ -> CO2 + L-Alanine in the cytosol. L-aspartate 4-carboxy-lyase (L-alanine-forming) (EC 4.1.1.12), encoded by SKC66869.1.
- 2-Oxoglutarate + L-Alanine <-> Pyruvate + L-Glutamate in the cytosol. L-Alanine:2-oxoglutarate aminotransferase (EC 2.6.1.2), encoded by SKC39763.1.
- L-Glutamine + D-fructose-6-phosphate <-> L-Glutamate + D-Glucosamine phosphate in the cytosol. L-glutamine:D-fructose-6-phosphate isomerase (deaminating) (EC 2.6.1.16), encoded by SKC47180.1.
- H2O + NAD + L-Glutamate <-> NADH + NH3 + 2-Oxoglutarate + H+ in the cytosol. L-Glutamate:NAD+ oxidoreductase (deaminating) (EC 1.4.1.2, 1.4.1.3, 1.4.1.4), encoded by SKC39712.1.
- 2-Oxoglutarate + L-Aspartate <-> L-Glutamate + Oxaloacetate in the cytosol. L-Aspartate:2-oxoglutarate aminotransferase (EC 2.6.1.1), encoded by SKC34904.1 or SKC63180.1.
- ATP + NH3 + L-Glutamate -> ADP + Phosphate + L-Glutamine + H+ in the cytosol. L-Glutamate:ammonia ligase (ADP-forming) (EC 6.3.1.2), encoded by SKC36044.1.
- H2O + L-Glutamine -> NH3 + L-Glutamate in the cytosol. L-Glutamine amidohydrolase (EC 3.5.1.2, 3.5.1.38, 6.3.5.4), encoded by SKC54519.1.